Path2Models BMID000000141634: Cysteine and methionine metabolism
Organism: Shewanella baltica (strain OS155 / ATCC BAA-1091)
44 reactions and 54 genes.
The model assigns no subsystems; reactions are grouped by the KEGG pathway of their KEGG reaction, so a group may be only a fragment of its pathway. Arrows are two-way because the pipeline did not curate directions.

1. ATP:L-aspartate 4-phosphotransferase, EC 2.7.2.4
   ATP + L-aspartate(1-) <=> 4-phosphonato-L-aspartic acid(2-) + ADP  (intracellular)
   Genes: Sbal_0788 or Sbal_1227 or Sbal_3114 or Sbal_3775 or MetaCyc_GCTA_806_MONOMER or MetaCyc_GCTA_1252_MONOMER or MetaCyc_GCTA_3211_MONOMER or MetaCyc_GCTA_3887_MONOMER
   KEGG R00480

2. L-Aspartate-4-semialdehyde:NADP+ oxidoreductase (phosphorylating), EC 1.2.1.11
   H(+) + 4-phosphonato-L-aspartic acid(2-) + NADPH <=> L-aspartate 4-semialdehyde + NADP(+) + phosphate  (intracellular)
   Genes: Sbal_2744 or MetaCyc_GCTA_2815_MONOMER
   KEGG R02291

3. L-Homoserine:NAD+ oxidoreductase, EC 1.1.1.3
   H(+) + NADH(2-) + L-aspartate 4-semialdehyde <=> L-homoserine zwitterion + NAD(+)  (intracellular)
   Genes: Sbal_1227 or Sbal_3775
   KEGG R01773

4. L-homoserine:NADP+ oxidoreductase, EC 1.1.1.3
   H(+) + L-aspartate 4-semialdehyde + NADPH <=> L-homoserine zwitterion + NADP(+)  (intracellular)
   Genes: Sbal_1227 or Sbal_3775 or MetaCyc_GCTA_3887_MONOMER
   KEGG R01775

5. Succinyl-CoA:L-homoserine O-succinyltransferase, EC 2.3.1.46
   CoA + O-succinyl-L-homoserinate(1-) <=> L-homoserine zwitterion + succinyl-CoA(5-)  (intracellular)
   Genes: Sbal_1493
   KEGG R01777

6. Acetyl-CoA:L-homoserine O-acetyltransferase, EC 2.3.1.31
   CoA + O-acetyl-L-homoserine zwitterion <=> acetyl-CoA(4-) + L-homoserine zwitterion  (intracellular)
   KEGG R01776

7. acetyl-CoA:L-serine O-acetyltransferase, EC 2.3.1.30
   CoA + O-acetyl-L-serine zwitterion <=> acetyl-CoA(4-) + L-serine  (intracellular)
   Genes: Sbal_2399 or MetaCyc_GCTA_2451_MONOMER
   KEGG R00586

8. L-Serine hydro-lyase, EC 4.3.1.17
   2-aminoacrylic acid + H2O <=> L-serine  (intracellular)
   Genes: Sbal_2417
   KEGG R00590

9. L-serine hydro-lyase (adding homocysteine; L-cystathionine-forming), EC 4.2.1.22
   H2O + L-cystathionine dizwitterion <=> homocysteine zwitterion + L-serine  (intracellular)
   Genes: MetaCyc_GCTA_2734_MONOMER
   KEGG R01290

10. 5-Methyltetrahydrofolate:L-homocysteine S-methyltransferase, EC 2.1.1.13, 2.1.1.14
   L-methionine zwitterion + (6S)-5,6,7,8-tetrahydrofolate <=> homocysteine zwitterion + 5-methyltetrahydrofolate(2-)  (intracellular)
   Genes: Sbal_3368 or Sbal_0667 or Sbal_3132 or MetaCyc_GCTA_3475_MONOMER
   KEGG R00946

11. L-cystathionine L-homocysteine-lyase (deaminating; pyruvate-forming), EC 4.4.1.8
   H2O + L-cystathionine dizwitterion <=> homocysteine zwitterion + NH4(+) + pyruvate  (intracellular)
   Genes: Sbal_1838 or MetaCyc_GCTA_1875_MONOMER
   KEGG R01286

12. 5-Methyltetrahydropteroyltri-L-glutamate:L-homocysteine S-methyltransferase, EC 2.1.1.14
   homocysteine zwitterion + 5-methyltetrahydropteroyltri-L-glutamate(4-) <=> tetrahydropteroyltri-L-glutamate(4-) + L-methionine zwitterion  (intracellular)
   Genes: Sbal_0667 or Sbal_3132 or Sbal_3368 or MetaCyc_GCTA_685_MONOMER or MetaCyc_GCTA_3229_MONOMER
   KEGG R04405

13. R07396, EC 2.6.1.2, 2.6.1.42, 2.6.1.5, 2.6.1.57, 2.6.1.6, 2.6.1.73
   4-methylthio-2-oxobutanoate + L-glutamate <=> 2-oxoglutarate + L-methionine zwitterion  (intracellular)
   Genes: Sbal_2215 or Sbal_4501
   KEGG R07396

14. L-cysteate:2-oxoglutarate aminotransferase, EC 2.6.1.1
   2-oxoglutarate + L-cysteate(1-) <=> 3-sulfonatopyruvate(2-) + L-glutamate  (intracellular)
   Genes: Sbal_2067
   KEGG R02433

15. 3-sulfino-L-alanine:2-oxoglutarate aminotransferase, EC 2.6.1.-, 2.6.1.1
   2-oxoglutarate + 3-sulfino-L-alanine <=> 3-sulfinyl-pyruvate + L-glutamate  (intracellular)
   Genes: Sbal_2067
   KEGG R02619

16. L-Cysteine:2-oxoglutarate aminotransferase, EC 2.6.1.1, 2.6.1.3
   2-oxoglutarate + L-cysteine zwitterion <=> 3-mercaptopyruvate + L-glutamate  (intracellular)
   Genes: Sbal_2067
   KEGG R00895

17. L-cysteine:2-oxoglutarate aminotransferase, EC 2.6.1.1
   2-oxoglutarate + L-cysteine zwitterion <=> 3-mercaptopyruvate + glutamate(1-)  (intracellular)
   Genes: Sbal_2067
   KEGG R00896

18. ATP:L-methionine S-adenosyltransferase, EC 2.5.1.6
   H2O + ATP + L-methionine zwitterion <=> diphosphate(3-) + S-adenosyl-L-methionine + phosphate  (intracellular)
   Genes: Sbal_0826 or MetaCyc_GCTA_844_MONOMER
   KEGG R00177

19. S-adenosyl-L-methionine carboxy-lyase [(5-deoxy-5-adenosyl)(3-aminopropyl)methylsulfonium-forming], EC 4.1.1.50
   H(+) + S-adenosyl-L-methionine <=> CO(2) + S-adenosylmethioninaminium  (intracellular)
   Genes: Sbal_1769 or MetaCyc_GCTA_1806_MONOMER
   KEGG R00178

20. S-adenosylmethioninamine:putrescine 3-aminopropyltransferase, EC 2.5.1.16
   H(+) + spermidine(3+) + 5'-S-methyl-5'-thioadenosine <=> putrescine + S-adenosylmethioninaminium  (intracellular)
   Genes: Sbal_3448 or MetaCyc_GCTA_3555_MONOMER
   KEGG R01920

21. S-adenosylmethioninamine:spermidine 3-aminopropyltransferase, EC 2.5.1.16, 2.5.1.22
   H(+) + 5'-S-methyl-5'-thioadenosine + spermine(4+) <=> spermidine(3+) + S-adenosylmethioninaminium  (intracellular)
   Genes: Sbal_3448 or MetaCyc_GCTA_869_MONOMER
   KEGG R02869

22. S-Adenosyl-L-methionine:L-homocysteine S-methyltransferase, EC 2.1.1.-, 2.1.1.10
   H(+) + S-adenosyl-L-homocysteine + L-methionine zwitterion <=> homocysteine zwitterion + S-adenosyl-L-methionine  (intracellular)
   Genes: Sbal_0667 or Sbal_3132 or Sbal_3368 or MetaCyc_GCTA_3179_MONOMER
   KEGG R00650

23. S-(5-deoxy-D-ribos-5-yl)-L-homocysteine homocysteine-lyase [(4S)-4,5-dihydroxypentan-2,3-dione-forming], EC 4.4.1.21
   homocysteine zwitterion + (S)-4,5-dihydroxypentane-2,3-dione <=> S-(5-deoxy-D-ribos-5-yl)-L-homocysteine zwitterion  (intracellular)
   Genes: Sbal_0922 or MetaCyc_GCTA_940_MONOMER
   KEGG R01291

24. S-Adenosyl-L-homocysteine homocysteinylribohydrolase, EC 3.2.2.9
   adenine + S-(5-deoxy-D-ribos-5-yl)-L-homocysteine zwitterion <=> S-adenosyl-L-homocysteine + H2O  (intracellular)
   Genes: Sbal_1176 or MetaCyc_GCTA_1201_MONOMER
   KEGG R00194

25. S-Adenosyl-L-homocysteine hydrolase, EC 3.3.1.1
   S-adenosyl-L-homocysteine + H2O <=> homocysteine zwitterion + adenosine  (intracellular)
   Genes: MetaCyc_GCTA_4693_MONOMER
   KEGG R00192

26. O4-succinyl-L-homoserine:hydrogen sulfide S-(3-amino-3-carboxypropyl)transferase, EC 2.5.1.-, 2.5.1.48, 4.2.99.9
   O-succinyl-L-homoserinate(1-) + hydrogen sulfide <=> homocysteine zwitterion + succinate(2-)  (intracellular)
   Genes: Sbal_3776
   KEGG R01288

27. O-acetyl-L-homoserine acetate-lyase (L-homocysteine forming), EC 2.5.1.49
   H(+) + thioredoxin + trioxidosulfanidosulfate(1-) + O-acetyl-L-homoserine zwitterion <=> homocysteine zwitterion + thioredoxin disulfide + acetate + HSO(3)(-)  (intracellular)
   Genes: Sbal_3776 or Sbal_0916
   KEGG R02026

28. O3-acetyl-L-serine:hydrogen-sulfide 2-amino-2-carboxyethyltransferase, EC 2.5.1.47, 2.5.1.49, 2.5.1.65, 4.2.99.8
   acetate + L-cysteine zwitterion <=> O-acetyl-L-serine zwitterion + hydrogen sulfide  (intracellular)
   Genes: Sbal_0998 or Sbal_2253 or Sbal_2663 or Sbal_4539 or MetaCyc_GCTA_2734_MONOMER or MetaCyc_GCTA_1016_MONOMER
   KEGG R00897

29. O3-Acetyl-L-serine acetate-lyase (adding hydrogen sulfide), EC 2.5.1.47, 2.5.1.48
   H(+) + S-sulfo-L-cysteine + acetate <=> trioxidosulfanidosulfate(1-) + O-acetyl-L-serine zwitterion  (intracellular)
   Genes: Sbal_0998 or MetaCyc_GCTA_2734_MONOMER or MetaCyc_GCTA_1016_MONOMER
   KEGG R03132

30. L-Cysteine hydrogen-sulfide-lyase (deaminating; pyruvate-forming), EC 4.1.99.1, 4.4.1.1, 4.4.1.8
   H2O + L-cysteine zwitterion <=> H(+) + NH4(+) + pyruvate + hydrogen sulfide  (intracellular)
   Genes: Sbal_1838
   KEGG R00782

31. O-acetyl-L-homoserine:hydrogen sulfide S-(3-amino-3-carboxypropyl)transferase, EC 2.5.1.49, 4.2.99.10, 4.2.99.8
   O-acetyl-L-homoserine zwitterion + hydrogen sulfide <=> homocysteine zwitterion + acetate  (intracellular)
   Genes: Sbal_0916 or Sbal_3776 or MetaCyc_GCTA_934_MONOMER
   KEGG R01287

32. O-Acetyl-L-homoserine succinate-lyase (adding cysteine), EC 2.5.1.48, 2.5.1.49, 4.2.99.9
   H(+) + acetate + L-cystathionine dizwitterion <=> L-cysteine zwitterion + O-acetyl-L-homoserine zwitterion  (intracellular)
   Genes: Sbal_3776
   KEGG R03217

33. O-Succinyl-L-homoserine succinate-lyase (adding cysteine), EC 2.5.1.48, 4.2.99.9
   H(+) + succinate(2-) + L-cystathionine dizwitterion <=> L-cysteine zwitterion + O-succinyl-L-homoserinate(1-)  (intracellular)
   Genes: Sbal_3776 or MetaCyc_GCTA_3888_MONOMER
   KEGG R03260

34. L-cystathionine cysteine-lyase (deaminating; 2-oxobutanoate-forming), EC 4.4.1.1
   H2O + L-cystathionine dizwitterion <=> NH4(+) + 2-oxobutanoate + L-cysteine zwitterion  (intracellular)
   Genes: MetaCyc_GCTA_2734_MONOMER
   KEGG R01001

35. L-methionine methanethiol-lyase (deaminating;2-oxobutanoate-forming), EC 4.4.1.11
   H2O + L-methionine zwitterion <=> NH4(+) + 2-oxobutanoate + methanethiol  (intracellular)
   Genes: Sbal_0312 or Sbal_1622 or MetaCyc_GCTA_319_MONOMER or MetaCyc_GCTA_1650_MONOMER
   KEGG R00654

36. O-Succinyl-L-homoserine succinate-lyase (deaminating; 2-oxobutanoate-forming), EC 2.5.1.48, 4.2.99.9
   H(+) + H2O + O-succinyl-L-homoserinate(1-) <=> 2 H(+) + NH4(+) + 2-oxobutanoate + succinate(2-)  (intracellular)
   Genes: Sbal_3776 or MetaCyc_GCTA_3888_MONOMER
   KEGG R00999

37. L-Cystine L-Cysteine-lyase (deaminating), EC 4.4.1.1, 4.4.1.8
   H2O + L-cystine zwitterion <=> NH4(+) + pyruvate + 3-disulfanyl-L-alanine zwitterion  (intracellular)
   Genes: Sbal_1838
   KEGG R02408

38. L-Methionine:oxygen oxidoreductase (deaminating), EC 1.4.3.2
   H2O + dioxygen + L-methionine zwitterion <=> NH4(+) + hydrogen peroxide + 4-methylthio-2-oxobutanoate  (intracellular)
   Genes: Sbal_2215 or Sbal_4501
   KEGG R00648

39. 1,2-dihydroxy-5-(methylthio)pent-1-en-3-one:oxygen oxidoreductase (formate-forming), EC 1.13.11.54
   H(+) + 4-methylthio-2-oxobutanoate + formate <=> dioxygen + 1,2-dihydroxy-3-keto-5-methylthiopentene  (intracellular)
   KEGG R07364

40. 2-hydroxy-5-(methylthio)-3-oxopent-1-enyl phosphate phosphohydrolase, EC 3.1.3.77, 3.1.3.87
   H2O + 5-(methylsulfanyl)-2,3-dioxopentyl phosphate(2-) <=> H(+) + 1,2-dihydroxy-3-keto-5-methylthiopentene + phosphate  (intracellular)
   Genes: Sbal_4264 or MetaCyc_GCTA_4395_MONOMER
   KEGG R07394, R07395

41. Trimethylaminoacetate:L-homosysteine S-methyltransferase, EC 2.1.1.5
   homocysteine zwitterion + betaine <=> N,N-dimethylglycine zwitterion + L-methionine zwitterion  (intracellular)
   Genes: Sbal_0667 or Sbal_3132 or Sbal_3368
   KEGG R02821

42. Methylthioadenosine methylthioribohydrolase, EC 3.2.2.16, 3.2.2.9
   adenine + 5-S-methyl-5-thio-alpha-D-ribofuranose <=> 5'-S-methyl-5'-thioadenosine + H2O  (intracellular)
   Genes: Sbal_1176
   KEGG R01401

43. S-methyl-5-thio-D-ribulose-1-phosphate hydro-lyase, EC 4.2.1.109
   H2O + 5-(methylsulfanyl)-2,3-dioxopentyl phosphate(2-) <=> S-methyl-5-thio-D-ribulose 1-phosphate(2-)  (intracellular)
   Genes: MetaCyc_GCTA_4395_MONOMER
   KEGG R07392

44. 5-Methylthio-5-deoxy-D-ribose-1-phosphate ketol-isomerase, EC 5.3.1.23
   S-methyl-5-thio-alpha-D-ribose 1-phosphate(2-) <=> S-methyl-5-thio-D-ribulose 1-phosphate(2-)  (intracellular)
   KEGG R04420

Genes: Sbal_0788, Sbal_1227, Sbal_3114, Sbal_3775, MetaCyc_GCTA_806_MONOMER, MetaCyc_GCTA_1252_MONOMER, MetaCyc_GCTA_3211_MONOMER, MetaCyc_GCTA_3887_MONOMER, Sbal_2744, MetaCyc_GCTA_2815_MONOMER, Sbal_2215, Sbal_4501, Sbal_1176, Sbal_3448, MetaCyc_GCTA_3555_MONOMER, Sbal_1769, MetaCyc_GCTA_1806_MONOMER, Sbal_3368, Sbal_0667, Sbal_3132, MetaCyc_GCTA_3475_MONOMER, Sbal_1838, MetaCyc_GCTA_1875_MONOMER, MetaCyc_GCTA_685_MONOMER, MetaCyc_GCTA_3229_MONOMER, Sbal_0826, MetaCyc_GCTA_844_MONOMER, Sbal_0922, MetaCyc_GCTA_940_MONOMER, MetaCyc_GCTA_1201_MONOMER, Sbal_3776, Sbal_0312, Sbal_1622, MetaCyc_GCTA_319_MONOMER, MetaCyc_GCTA_1650_MONOMER, Sbal_4264, MetaCyc_GCTA_4395_MONOMER, Sbal_0998, Sbal_2253, Sbal_2663, Sbal_4539, MetaCyc_GCTA_2734_MONOMER, MetaCyc_GCTA_1016_MONOMER, Sbal_2399, MetaCyc_GCTA_2451_MONOMER, Sbal_2417, Sbal_2067, Sbal_1493, MetaCyc_GCTA_3888_MONOMER, Sbal_0916, MetaCyc_GCTA_934_MONOMER, MetaCyc_GCTA_869_MONOMER, MetaCyc_GCTA_3179_MONOMER, MetaCyc_GCTA_4693_MONOMER